A KEGG organism pathway
Organism: Burkholderia pseudomallei MSHR520 (Prokaryotes > Bacteria > Betaproteobacteria > Burkholderia)
Projected from a reference pathway through KEGG orthologs, so not all of it need apply to this organism.

Reaction sequence 1
(1) Pyruvate + Thiamin diphosphate => 2-(alpha-Hydroxyethyl)thiamine diphosphate. Pyruvate + Thiamin diphosphate <=> 2-(alpha-Hydroxyethyl)thiamine diphosphate + CO2 (R00014, EC 1.2.4.1). Catalysed by pyruvate dehydrogenase E1 component: aceE (BBX_1590), aceE (BBX_4231).
(2) 2-(alpha-Hydroxyethyl)thiamine diphosphate + Enzyme N6-(lipoyl)lysine <=> [Dihydrolipoyllysine-residue acetyltransferase] S-acetyldihydrolipoyllysine + Thiamin diphosphate (R03270, EC 1.2.4.1). Catalysed by pyruvate dehydrogenase E1 component: aceE.
(3) [Dihydrolipoyllysine-residue acetyltransferase] S-acetyldihydrolipoyllysine => Acetyl-CoA + Enzyme N6-(dihydrolipoyl)lysine. Acetyl-CoA + Enzyme N6-(dihydrolipoyl)lysine <=> CoA + [Dihydrolipoyllysine-residue acetyltransferase] S-acetyldihydrolipoyllysine (R02569, EC 2.3.1.12). Catalysed by pyruvate dehydrogenase E2 component (dihydrolipoyllysine-residue acetyltransferase): BBX_1591.
* Alternative to steps 1-3: Pyruvate => Acetyl-CoA. Pyruvate + CoA + NAD+ <=> Acetyl-CoA + CO2 + NADH + H+ (R00209, EC 1.2.1.104). Catalysed by pyruvate dehydrogenase E1 component: aceE; dihydrolipoyl dehydrogenase: lpdA (BBX_1592), lpdA (BBX_2379), lpdA (BBX_4913); pyruvate dehydrogenase E2 component (dihydrolipoyllysine-residue acetyltransferase): BBX_1591.
(4) Enzyme N6-(dihydrolipoyl)lysine <=> Enzyme N6-(lipoyl)lysine. Enzyme N6-(dihydrolipoyl)lysine + NAD+ <=> Enzyme N6-(lipoyl)lysine + NADH + H+ (R07618, EC 1.8.1.4). Catalysed by dihydrolipoyl dehydrogenase: lpdA.

Reaction sequence 2
(1) Octanoyl-[acp] => [Lipoyl-carrier protein E2]-N6-octanoyl-L-lysine. Octanoyl-[acp] + Lipoyl-carrier protein E2 <=> [Lipoyl-carrier protein E2]-N6-octanoyl-L-lysine + Acyl-carrier protein (R12427, EC 2.3.1.181). Catalysed by lipoyl(octanoyl) transferase: lipB (BBX_3517).
(2) [Lipoyl-carrier protein E2]-N6-octanoyl-L-lysine => Enzyme N6-(dihydrolipoyl)lysine. [Lipoyl-carrier protein E2]-N6-octanoyl-L-lysine + [Fe-S] cluster scaffold protein carrying a [4Fe-4S]2+ cluster + 2 S-Adenosyl-L-methionine + 2 Reduced [2Fe-2S] ferredoxin + 8 H+ <=> Enzyme N6-(dihydrolipoyl)lysine + [Fe-S] cluster scaffold protein + 2 Hydrogen sulfide + 4 Fe2+ + 2 L-Methionine + 2 5'-Deoxyadenosine + 2 Oxidized [2Fe-2S] ferredoxin (R12423, EC 2.8.1.8). Catalysed by lipoyl synthase: lipA (BBX_3516).
(3) From the substrate of step 1: Octanoyl-[acp] => [Glycine cleavage system H]-N6-octanoyl-L-lysine. Octanoyl-[acp] + Glycine cleavage system H <=> [Glycine cleavage system H]-N6-octanoyl-L-lysine + Acyl-carrier protein (R12428, EC 2.3.1.181). Catalysed by lipoyl(octanoyl) transferase: lipB.
(4) [Glycine cleavage system H]-N6-octanoyl-L-lysine => Dihydrolipoylprotein. [Glycine cleavage system H]-N6-octanoyl-L-lysine + [Fe-S] cluster scaffold protein carrying a [4Fe-4S]2+ cluster + 2 S-Adenosyl-L-methionine + 2 Reduced [2Fe-2S] ferredoxin + 8 H+ <=> Dihydrolipoylprotein + [Fe-S] cluster scaffold protein + 2 Hydrogen sulfide + 4 Fe2+ + 2 L-Methionine + 2 5'-Deoxyadenosine + 2 Oxidized [2Fe-2S] ferredoxin (R12424, EC 2.8.1.8). Catalysed by lipoyl synthase: lipA.

Reaction sequence 3
(1) Glycine + Lipoylprotein <=> [Protein]-S8-aminomethyldihydrolipoyllysine + CO2 (R03425, EC 1.4.4.2). Catalysed by glycine cleavage system P protein (glycine dehydrogenase): gcvP (BBX_407).
(2) [Protein]-S8-aminomethyldihydrolipoyllysine + Tetrahydrofolate <=> Dihydrolipoylprotein + 5,10-Methylenetetrahydrofolate + Ammonia (R04125, EC 2.1.2.10). Catalysed by glycine cleavage system T protein (aminomethyltransferase): gcvT (BBX_409).
(3) Dihydrolipoylprotein <=> Lipoylprotein. Dihydrolipoylprotein + NAD+ <=> Lipoylprotein + NADH + H+ (R03815, EC 1.8.1.4). Catalysed by dihydrolipoyl dehydrogenase: lpdA.
(4) From the substrate of step 2: Glycine + Tetrahydrofolate => Ammonia + 5,10-Methylenetetrahydrofolate. Glycine + Tetrahydrofolate + NAD+ <=> 5,10-Methylenetetrahydrofolate + Ammonia + CO2 + NADH + H+ (R01221, EC 1.4.1.27). Catalysed by glycine cleavage system P protein (glycine dehydrogenase): gcvP; dihydrolipoyl dehydrogenase: lpdA; glycine cleavage system T protein (aminomethyltransferase): gcvT; glycine cleavage system H protein: gcvH (BBX_408).

Further reactions
* Links Enzyme N6-(dihydrolipoyl)lysine + 2-Methylpropanoyl-CoA and [Dihydrolipoyllysine-residue (2-methylpropanoyl)transferase] S-(2-methylpropanoyl)dihydrolipoyllysine. 2-Methylpropanoyl-CoA + Enzyme N6-(dihydrolipoyl)lysine <=> CoA + [Dihydrolipoyllysine-residue (2-methylpropanoyl)transferase] S-(2-methylpropanoyl)dihydrolipoyllysine (R02662, EC 2.3.1.168). Catalysed by 2-oxoisovalerate dehydrogenase E2 component (dihydrolipoyl transacylase): bkdB (BBX_4914).
* Links Enzyme N6-(dihydrolipoyl)lysine + (S)-2-Methylbutanoyl-CoA and [Dihydrolipoyllysine-residue (2-methylpropanoyl)transferase] S-(2-methylbutanoyl)dihydrolipoyllysine. (S)-2-Methylbutanoyl-CoA + Enzyme N6-(dihydrolipoyl)lysine <=> CoA + [Dihydrolipoyllysine-residue (2-methylpropanoyl)transferase] S-(2-methylbutanoyl)dihydrolipoyllysine (R03174, EC 2.3.1.168). Catalysed by 2-oxoisovalerate dehydrogenase E2 component (dihydrolipoyl transacylase): bkdB.
* Links Enzyme N6-(dihydrolipoyl)lysine + 3-Methylbutanoyl-CoA and [Dihydrolipoyllysine-residue (2-methylpropanoyl)transferase] S-(3-methylbutanoyl)dihydrolipoyllysine. 3-Methylbutanoyl-CoA + Enzyme N6-(dihydrolipoyl)lysine <=> CoA + [Dihydrolipoyllysine-residue (2-methylpropanoyl)transferase] S-(3-methylbutanoyl)dihydrolipoyllysine (R04097, EC 2.3.1.168). Catalysed by 2-oxoisovalerate dehydrogenase E2 component (dihydrolipoyl transacylase): bkdB.
* 2-Oxoglutarate + Thiamin diphosphate => 3-Carboxy-1-hydroxypropyl-ThPP. 2-Oxoglutarate + Thiamin diphosphate <=> 3-Carboxy-1-hydroxypropyl-ThPP + CO2 (R00621, EC 1.2.4.2). Catalysed by 2-oxoglutarate dehydrogenase E1 component: sucA (BBX_2381).
* 3-Carboxy-1-hydroxypropyl-ThPP + Enzyme N6-(lipoyl)lysine <=> [Dihydrolipoyllysine-residue succinyltransferase] S-succinyldihydrolipoyllysine + Thiamin diphosphate (R03316, EC 1.2.4.2). Catalysed by 2-oxoglutarate dehydrogenase E1 component: sucA.
* Links Thiamin diphosphate + 3-Methyl-2-oxobutanoic acid and 2-Methyl-1-hydroxypropyl-ThPP. 3-Methyl-2-oxobutanoic acid + Thiamin diphosphate <=> 2-Methyl-1-hydroxypropyl-ThPP + CO2 (R07599, EC 1.2.4.4). Catalysed by 2-oxoisovalerate dehydrogenase E1 component subunit alpha: bkdA1 (BBX_4916); 2-oxoisovalerate dehydrogenase E1 component subunit beta: bkdA2 (BBX_4915).
* Links 2-Methyl-1-hydroxypropyl-ThPP + Enzyme N6-(lipoyl)lysine and Thiamin diphosphate + [Dihydrolipoyllysine-residue (2-methylpropanoyl)transferase] S-(2-methylpropanoyl)dihydrolipoyllysine. 2-Methyl-1-hydroxypropyl-ThPP + Enzyme N6-(lipoyl)lysine <=> [Dihydrolipoyllysine-residue (2-methylpropanoyl)transferase] S-(2-methylpropanoyl)dihydrolipoyllysine + Thiamin diphosphate (R07600, EC 1.2.4.4). Catalysed by 2-oxoisovalerate dehydrogenase E1 component subunit alpha: bkdA1; 2-oxoisovalerate dehydrogenase E1 component subunit beta: bkdA2.
* Links Thiamin diphosphate + 4-Methyl-2-oxopentanoate and 3-Methyl-1-hydroxybutyl-ThPP. 4-Methyl-2-oxopentanoate + Thiamin diphosphate <=> 3-Methyl-1-hydroxybutyl-ThPP + CO2 (R07601, EC 1.2.4.4). Catalysed by 2-oxoisovalerate dehydrogenase E1 component subunit alpha: bkdA1; 2-oxoisovalerate dehydrogenase E1 component subunit beta: bkdA2.
* Links 3-Methyl-1-hydroxybutyl-ThPP + Enzyme N6-(lipoyl)lysine and Thiamin diphosphate + [Dihydrolipoyllysine-residue (2-methylpropanoyl)transferase] S-(3-methylbutanoyl)dihydrolipoyllysine. 3-Methyl-1-hydroxybutyl-ThPP + Enzyme N6-(lipoyl)lysine <=> [Dihydrolipoyllysine-residue (2-methylpropanoyl)transferase] S-(3-methylbutanoyl)dihydrolipoyllysine + Thiamin diphosphate (R07602, EC 1.2.4.4). Catalysed by 2-oxoisovalerate dehydrogenase E1 component subunit alpha: bkdA1; 2-oxoisovalerate dehydrogenase E1 component subunit beta: bkdA2.
* Links Thiamin diphosphate + (S)-3-Methyl-2-oxopentanoic acid and 2-Methyl-1-hydroxybutyl-ThPP. (S)-3-Methyl-2-oxopentanoic acid + Thiamin diphosphate <=> 2-Methyl-1-hydroxybutyl-ThPP + CO2 (R07603, EC 1.2.4.4). Catalysed by 2-oxoisovalerate dehydrogenase E1 component subunit alpha: bkdA1; 2-oxoisovalerate dehydrogenase E1 component subunit beta: bkdA2.
* Links 2-Methyl-1-hydroxybutyl-ThPP + Enzyme N6-(lipoyl)lysine and Thiamin diphosphate + [Dihydrolipoyllysine-residue (2-methylpropanoyl)transferase] S-(2-methylbutanoyl)dihydrolipoyllysine. 2-Methyl-1-hydroxybutyl-ThPP + Enzyme N6-(lipoyl)lysine <=> [Dihydrolipoyllysine-residue (2-methylpropanoyl)transferase] S-(2-methylbutanoyl)dihydrolipoyllysine + Thiamin diphosphate (R07604, EC 1.2.4.4). Catalysed by 2-oxoisovalerate dehydrogenase E1 component subunit alpha: bkdA1; 2-oxoisovalerate dehydrogenase E1 component subunit beta: bkdA2.
* [Dihydrolipoyllysine-residue succinyltransferase] S-glutaryldihydrolipoyllysine => Enzyme N6-(dihydrolipoyl)lysine + Glutaryl-CoA. Glutaryl-CoA + Enzyme N6-(dihydrolipoyl)lysine <=> CoA + [Dihydrolipoyllysine-residue succinyltransferase] S-glutaryldihydrolipoyllysine (R02571, EC 2.3.1.61). Catalysed by 2-oxoglutarate dehydrogenase E2 component (dihydrolipoamide succinyltransferase): sucB (BBX_2380).
* [Dihydrolipoyllysine-residue succinyltransferase] S-succinyldihydrolipoyllysine => Succinyl-CoA + Enzyme N6-(dihydrolipoyl)lysine. Succinyl-CoA + Enzyme N6-(dihydrolipoyl)lysine <=> CoA + [Dihydrolipoyllysine-residue succinyltransferase] S-succinyldihydrolipoyllysine (R02570, EC 2.3.1.61). Catalysed by 2-oxoglutarate dehydrogenase E2 component (dihydrolipoamide succinyltransferase): sucB.

Name of this pathway: Lipoic acid metabolism - Burkholderia pseudomallei MSHR520
KEGG pathway bpsd00785
Class: Metabolism > Metabolism of cofactors and vitamins

Modules complete in this genome
* Glycine cleavage system (M00621)
* Pyruvate oxidation, pyruvate => acetyl-CoA (M00307)
* Lipoic acid biosynthesis, plants and bacteria, octanoyl-ACP => dihydrolipoyl-E2/H (M00881)
